A KEGG organism pathway
Organism: Zobellia laminariae (Prokaryotes > Bacteria > Bacteroidota > Zobellia)
Derived from the reference map by orthology, which does not show that the pathway is active here.
Only part of this genome's gene assignments is listed here.

[Reaction sequence 1]
Step 1: Acetyl-[acyl-carrier protein] + Malonyl-[acyl-carrier protein] => Acetoacetyl-[acp]. Acetyl-[acyl-carrier protein] + Malonyl-[acyl-carrier protein] <=> Acetoacetyl-[acp] + CO2 + Acyl-carrier protein (R04355, EC 2.3.1.179, 2.3.1.41). Catalysed by 3-oxoacyl-[acyl-carrier-protein] synthase I: Q5W13_10270, Q5W13_10285, Q5W13_10345; 3-oxoacyl-[acyl-carrier-protein] synthase II: fabF (Q5W13_07840), Q5W13_19790, Q5W13_24145.
Step 2: Acetoacetyl-[acp] => (3R)-3-Hydroxybutanoyl-[acyl-carrier protein]. (3R)-3-Hydroxybutanoyl-[acyl-carrier protein] + NADP+ <=> Acetoacetyl-[acp] + NADPH + H+ (R04533, EC 1.1.1.100). Catalysed by 3-oxoacyl-[acyl-carrier protein] reductase: fabG (Q5W13_10350), Q5W13_18380, Q5W13_24175.
Step 3: (3R)-3-Hydroxybutanoyl-[acyl-carrier protein] => But-2-enoyl-[acyl-carrier protein]. (3R)-3-Hydroxybutanoyl-[acyl-carrier protein] <=> But-2-enoyl-[acyl-carrier protein] + H2O (R04428, EC 4.2.1.59). Catalysed by 3-hydroxyacyl-[acyl-carrier protein] dehydratase / trans-2-decenoyl-[acyl-carrier protein] isomerase: Q5W13_24160.
Step 4: But-2-enoyl-[acyl-carrier protein] => Butyryl-[acp]. Butyryl-[acp] + NAD+ <=> But-2-enoyl-[acyl-carrier protein] + NADH + H+ (R04429, EC 1.3.1.9). Catalysed by enoyl-[acyl-carrier protein] reductase I: Q5W13_17355, Q5W13_24140; enoyl-[acyl-carrier protein] reductase II: Q5W13_02465. Alternatively: Butyryl-[acp] + NADP+ <=> But-2-enoyl-[acyl-carrier protein] + NADPH + H+ (R04430, EC 1.3.1.10). Catalysed by enoyl-[acyl-carrier protein] reductase I: Q5W13_17355, Q5W13_24140.
Step 5: Butyryl-[acp] + Malonyl-[acyl-carrier protein] => 3-Oxohexanoyl-[acp]. Butyryl-[acp] + Malonyl-[acyl-carrier protein] <=> 3-Oxohexanoyl-[acp] + CO2 + Acyl-carrier protein (R04952, EC 2.3.1.179, 2.3.1.41). Catalysed by 3-oxoacyl-[acyl-carrier-protein] synthase I: Q5W13_10270, Q5W13_10285, Q5W13_10345; 3-oxoacyl-[acyl-carrier-protein] synthase II: fabF, Q5W13_19790, Q5W13_24145.
Step 6: 3-Oxohexanoyl-[acp] => (3R)-3-Hydroxyhexanoyl-[acyl-carrier protein]. (3R)-3-Hydroxyhexanoyl-[acyl-carrier protein] + NADP+ <=> 3-Oxohexanoyl-[acp] + NADPH + H+ (R04953, EC 1.1.1.100). Catalysed by 3-oxoacyl-[acyl-carrier protein] reductase: fabG, Q5W13_18380, Q5W13_24175.
Step 7: (3R)-3-Hydroxyhexanoyl-[acyl-carrier protein] => trans-Hex-2-enoyl-[acp]. (3R)-3-Hydroxyhexanoyl-[acyl-carrier protein] <=> trans-Hex-2-enoyl-[acp] + H2O (R04954, EC 4.2.1.59). Catalysed by 3-hydroxyacyl-[acyl-carrier protein] dehydratase / trans-2-decenoyl-[acyl-carrier protein] isomerase: Q5W13_24160.
Step 8: trans-Hex-2-enoyl-[acp] => Hexanoyl-[acp]. Hexanoyl-[acp] + NAD+ <=> trans-Hex-2-enoyl-[acp] + NADH + H+ (R04955, EC 1.3.1.9). Catalysed by enoyl-[acyl-carrier protein] reductase I: Q5W13_17355, Q5W13_24140; enoyl-[acyl-carrier protein] reductase II: Q5W13_02465. Alternatively: Hexanoyl-[acp] + NADP+ <=> trans-Hex-2-enoyl-[acp] + NADPH + H+ (R04956, EC 1.3.1.10). Catalysed by enoyl-[acyl-carrier protein] reductase I: Q5W13_17355, Q5W13_24140.
Step 9: Hexanoyl-[acp] + Malonyl-[acyl-carrier protein] => 3-Oxooctanoyl-[acp]. Hexanoyl-[acp] + Malonyl-[acyl-carrier protein] <=> 3-Oxooctanoyl-[acp] + CO2 + Acyl-carrier protein (R04957, EC 2.3.1.179, 2.3.1.41). Catalysed by 3-oxoacyl-[acyl-carrier-protein] synthase I: Q5W13_10270, Q5W13_10285, Q5W13_10345; 3-oxoacyl-[acyl-carrier-protein] synthase II: fabF, Q5W13_19790, Q5W13_24145.
Step 10: 3-Oxooctanoyl-[acp] => (3R)-3-Hydroxyoctanoyl-[acyl-carrier protein]. (3R)-3-Hydroxyoctanoyl-[acyl-carrier protein] + NADP+ <=> 3-Oxooctanoyl-[acp] + NADPH + H+ (R04536, EC 1.1.1.100). Catalysed by 3-oxoacyl-[acyl-carrier protein] reductase: fabG, Q5W13_18380, Q5W13_24175.
Step 11: (3R)-3-Hydroxyoctanoyl-[acyl-carrier protein] => trans-Oct-2-enoyl-[acp]. (3R)-3-Hydroxyoctanoyl-[acyl-carrier protein] <=> trans-Oct-2-enoyl-[acp] + H2O (R04537, EC 4.2.1.59). Catalysed by 3-hydroxyacyl-[acyl-carrier protein] dehydratase / trans-2-decenoyl-[acyl-carrier protein] isomerase: Q5W13_24160.
Step 12: trans-Oct-2-enoyl-[acp] => Octanoyl-[acp]. Octanoyl-[acp] + NAD+ <=> trans-Oct-2-enoyl-[acp] + NADH + H+ (R04958, EC 1.3.1.9). Catalysed by enoyl-[acyl-carrier protein] reductase I: Q5W13_17355, Q5W13_24140; enoyl-[acyl-carrier protein] reductase II: Q5W13_02465. Alternatively: Octanoyl-[acp] + NADP+ <=> trans-Oct-2-enoyl-[acp] + NADPH + H+ (R04959, EC 1.3.1.10). Catalysed by enoyl-[acyl-carrier protein] reductase I: Q5W13_17355, Q5W13_24140.
Step 13: Octanoyl-[acp] + Malonyl-[acyl-carrier protein] => 3-Oxodecanoyl-[acp]. Octanoyl-[acp] + Malonyl-[acyl-carrier protein] <=> 3-Oxodecanoyl-[acp] + CO2 + Acyl-carrier protein (R04960, EC 2.3.1.179, 2.3.1.41). Catalysed by 3-oxoacyl-[acyl-carrier-protein] synthase I: Q5W13_10270, Q5W13_10285, Q5W13_10345; 3-oxoacyl-[acyl-carrier-protein] synthase II: fabF, Q5W13_19790, Q5W13_24145.
Step 14: 3-Oxodecanoyl-[acp] => (3R)-3-Hydroxydecanoyl-[acyl-carrier protein]. (3R)-3-Hydroxydecanoyl-[acyl-carrier protein] + NADP+ <=> 3-Oxodecanoyl-[acp] + NADPH (R04534, EC 1.1.1.100). Catalysed by 3-oxoacyl-[acyl-carrier protein] reductase: fabG, Q5W13_18380, Q5W13_24175.
Step 15: (3R)-3-Hydroxydecanoyl-[acyl-carrier protein] => trans-Dec-2-enoyl-[acp]. (3R)-3-Hydroxydecanoyl-[acyl-carrier protein] <=> trans-Dec-2-enoyl-[acp] + H2O (R04535, EC 4.2.1.59). Catalysed by 3-hydroxyacyl-[acyl-carrier protein] dehydratase / trans-2-decenoyl-[acyl-carrier protein] isomerase: Q5W13_24160.
Step 16: trans-Dec-2-enoyl-[acp] => Decanoyl-[acp]. Decanoyl-[acp] + NAD+ <=> trans-Dec-2-enoyl-[acp] + NADH + H+ (R04961, EC 1.3.1.9). Catalysed by enoyl-[acyl-carrier protein] reductase I: Q5W13_17355, Q5W13_24140; enoyl-[acyl-carrier protein] reductase II: Q5W13_02465. Alternatively: Decanoyl-[acp] + NADP+ <=> trans-Dec-2-enoyl-[acp] + NADPH + H+ (R04962, EC 1.3.1.10). Catalysed by enoyl-[acyl-carrier protein] reductase I: Q5W13_17355, Q5W13_24140.
Step 17: Decanoyl-[acp] + Malonyl-[acyl-carrier protein] => 3-Oxododecanoyl-[acp]. Decanoyl-[acp] + Malonyl-[acyl-carrier protein] <=> 3-Oxododecanoyl-[acp] + CO2 + Acyl-carrier protein (R04963, EC 2.3.1.179, 2.3.1.41). Catalysed by 3-oxoacyl-[acyl-carrier-protein] synthase I: Q5W13_10270, Q5W13_10285, Q5W13_10345; 3-oxoacyl-[acyl-carrier-protein] synthase II: fabF, Q5W13_19790, Q5W13_24145.
Step 18: 3-Oxododecanoyl-[acp] => (3R)-3-Hydroxydodecanoyl-[acyl-carrier protein]. (3R)-3-Hydroxydodecanoyl-[acyl-carrier protein] + NADP+ <=> 3-Oxododecanoyl-[acp] + NADPH + H+ (R04964, EC 1.1.1.100). Catalysed by 3-oxoacyl-[acyl-carrier protein] reductase: fabG, Q5W13_18380, Q5W13_24175.
Step 19: (3R)-3-Hydroxydodecanoyl-[acyl-carrier protein] => trans-Dodec-2-enoyl-[acp]. (3R)-3-Hydroxydodecanoyl-[acyl-carrier protein] <=> trans-Dodec-2-enoyl-[acp] + H2O (R04965, EC 4.2.1.59). Catalysed by 3-hydroxyacyl-[acyl-carrier protein] dehydratase / trans-2-decenoyl-[acyl-carrier protein] isomerase: Q5W13_24160.
Step 20: trans-Dodec-2-enoyl-[acp] => Dodecanoyl-[acyl-carrier protein]. Dodecanoyl-[acyl-carrier protein] + NAD+ <=> trans-Dodec-2-enoyl-[acp] + NADH + H+ (R04724, EC 1.3.1.9). Catalysed by enoyl-[acyl-carrier protein] reductase I: Q5W13_17355, Q5W13_24140; enoyl-[acyl-carrier protein] reductase II: Q5W13_02465. Alternatively: Dodecanoyl-[acyl-carrier protein] + NADP+ <=> trans-Dodec-2-enoyl-[acp] + NADPH + H+ (R04725, EC 1.3.1.10). Catalysed by enoyl-[acyl-carrier protein] reductase I: Q5W13_17355, Q5W13_24140.
Step 21: Dodecanoyl-[acyl-carrier protein] + Malonyl-[acyl-carrier protein] => 3-Oxotetradecanoyl-[acp]. Dodecanoyl-[acyl-carrier protein] + Malonyl-[acyl-carrier protein] <=> 3-Oxotetradecanoyl-[acp] + CO2 + Acyl-carrier protein (R04726, EC 2.3.1.179, 2.3.1.41). Catalysed by 3-oxoacyl-[acyl-carrier-protein] synthase I: Q5W13_10270, Q5W13_10285, Q5W13_10345; 3-oxoacyl-[acyl-carrier-protein] synthase II: fabF, Q5W13_19790, Q5W13_24145.
Step 22: 3-Oxotetradecanoyl-[acp] => (3R)-3-Hydroxytetradecanoyl-[acyl-carrier protein]. (3R)-3-Hydroxytetradecanoyl-[acyl-carrier protein] + NADP+ <=> 3-Oxotetradecanoyl-[acp] + NADPH + H+ (R04566, EC 1.1.1.100). Catalysed by 3-oxoacyl-[acyl-carrier protein] reductase: fabG, Q5W13_18380, Q5W13_24175.
Step 23: (3R)-3-Hydroxytetradecanoyl-[acyl-carrier protein] => trans-Tetradec-2-enoyl-[acp]. (3R)-3-Hydroxytetradecanoyl-[acyl-carrier protein] <=> trans-Tetradec-2-enoyl-[acp] + H2O (R04568, EC 4.2.1.59). Catalysed by 3-hydroxyacyl-[acyl-carrier protein] dehydratase / trans-2-decenoyl-[acyl-carrier protein] isomerase: Q5W13_24160.
Step 24: trans-Tetradec-2-enoyl-[acp] => Tetradecanoyl-[acp]. Tetradecanoyl-[acp] + NAD+ <=> trans-Tetradec-2-enoyl-[acp] + NADH + H+ (R04966, EC 1.3.1.9). Catalysed by enoyl-[acyl-carrier protein] reductase I: Q5W13_17355, Q5W13_24140; enoyl-[acyl-carrier protein] reductase II: Q5W13_02465. Alternatively: Tetradecanoyl-[acp] + NADP+ <=> trans-Tetradec-2-enoyl-[acp] + NADPH + H+ (R04967, EC 1.3.1.10). Catalysed by enoyl-[acyl-carrier protein] reductase I: Q5W13_17355, Q5W13_24140.
Step 25: Tetradecanoyl-[acp] + Malonyl-[acyl-carrier protein] => 3-Oxohexadecanoyl-[acp]. Tetradecanoyl-[acp] + Malonyl-[acyl-carrier protein] <=> 3-Oxohexadecanoyl-[acp] + CO2 + Acyl-carrier protein (R04968, EC 2.3.1.179, 2.3.1.41). Catalysed by 3-oxoacyl-[acyl-carrier-protein] synthase I: Q5W13_10270, Q5W13_10285, Q5W13_10345; 3-oxoacyl-[acyl-carrier-protein] synthase II: fabF, Q5W13_19790, Q5W13_24145.
Step 26: 3-Oxohexadecanoyl-[acp] => (3R)-3-Hydroxypalmitoyl-[acyl-carrier protein]. (3R)-3-Hydroxypalmitoyl-[acyl-carrier protein] + NADP+ <=> 3-Oxohexadecanoyl-[acp] + NADPH + H+ (R04543, EC 1.1.1.100). Catalysed by 3-oxoacyl-[acyl-carrier protein] reductase: fabG, Q5W13_18380, Q5W13_24175.
Step 27: (3R)-3-Hydroxypalmitoyl-[acyl-carrier protein] => trans-Hexadec-2-enoyl-[acp]. (3R)-3-Hydroxypalmitoyl-[acyl-carrier protein] <=> trans-Hexadec-2-enoyl-[acp] + H2O (R04544, EC 4.2.1.59). Catalysed by 3-hydroxyacyl-[acyl-carrier protein] dehydratase / trans-2-decenoyl-[acyl-carrier protein] isomerase: Q5W13_24160.
Step 28: trans-Hexadec-2-enoyl-[acp] => Hexadecanoyl-[acp]. Hexadecanoyl-[acp] + NAD+ <=> trans-Hexadec-2-enoyl-[acp] + NADH + H+ (R04969, EC 1.3.1.9). Catalysed by enoyl-[acyl-carrier protein] reductase I: Q5W13_17355, Q5W13_24140; enoyl-[acyl-carrier protein] reductase II: Q5W13_02465. Alternatively: Hexadecanoyl-[acp] + NADP+ <=> trans-Hexadec-2-enoyl-[acp] + NADPH + H+ (R04970, EC 1.3.1.10). Catalysed by enoyl-[acyl-carrier protein] reductase I: Q5W13_17355, Q5W13_24140.

[Reaction sequence 2 (genes listed for only part of it)]
Step 1: Palmitoyl-CoA => trans-Hexadec-2-enoyl-CoA. Palmitoyl-CoA + FAD <=> trans-Hexadec-2-enoyl-CoA + FADH2 (R01279, EC 1.3.3.6). Catalysed by acyl-CoA oxidase: Q5W13_11800.
Step 2: trans-Hexadec-2-enoyl-CoA <=> (S)-3-Hydroxyhexadecanoyl-CoA. Reaction R04738.
Step 3: (S)-3-Hydroxyhexadecanoyl-CoA <=> 3-Oxopalmitoyl-CoA. Reaction R04737.
Step 4: 3-Oxopalmitoyl-CoA <=> Tetradecanoyl-CoA + Acetyl-CoA. Tetradecanoyl-CoA + Acetyl-CoA <=> CoA + 3-Oxopalmitoyl-CoA (R03991, EC 2.3.1.16). Catalysed by acetyl-CoA acyltransferase: Q5W13_16705.
Step 5: Tetradecanoyl-CoA => trans-Tetradec-2-enoyl-CoA. Tetradecanoyl-CoA + FAD <=> trans-Tetradec-2-enoyl-CoA + FADH2 (R03990, EC 1.3.3.6). Catalysed by acyl-CoA oxidase: Q5W13_11800.
Step 6: trans-Tetradec-2-enoyl-CoA <=> (S)-3-Hydroxytetradecanoyl-CoA. Reaction R04740.
Step 7: (S)-3-Hydroxytetradecanoyl-CoA <=> 3-Oxotetradecanoyl-CoA. Reaction R04739.
Step 8: 3-Oxotetradecanoyl-CoA <=> Lauroyl-CoA + Acetyl-CoA. Lauroyl-CoA + Acetyl-CoA <=> CoA + 3-Oxotetradecanoyl-CoA (R03858, EC 2.3.1.16). Catalysed by acetyl-CoA acyltransferase: Q5W13_16705.
Step 9: Lauroyl-CoA => 2-trans-Dodecenoyl-CoA. Lauroyl-CoA + FAD <=> 2-trans-Dodecenoyl-CoA + FADH2 (R03857, EC 1.3.3.6). Catalysed by acyl-CoA oxidase: Q5W13_11800.
Step 10: 2-trans-Dodecenoyl-CoA <=> (S)-3-Hydroxydodecanoyl-CoA. Reaction R04170.
Step 11: (S)-3-Hydroxydodecanoyl-CoA <=> 3-Oxododecanoyl-CoA. Reaction R04741.
Step 12: 3-Oxododecanoyl-CoA <=> Decanoyl-CoA + Acetyl-CoA. Decanoyl-CoA + Acetyl-CoA <=> CoA + 3-Oxododecanoyl-CoA (R04742, EC 2.3.1.16). Catalysed by acetyl-CoA acyltransferase: Q5W13_16705.
Step 13: Decanoyl-CoA => trans-Dec-2-enoyl-CoA. Decanoyl-CoA + FAD <=> trans-Dec-2-enoyl-CoA + FADH2 (R04754, EC 1.3.3.6). Catalysed by acyl-CoA oxidase: Q5W13_11800.
Step 14: trans-Dec-2-enoyl-CoA <=> (S)-Hydroxydecanoyl-CoA. Reaction R04744.
Step 15: (S)-Hydroxydecanoyl-CoA <=> 3-Oxodecanoyl-CoA. Reaction R04743.
Step 16: 3-Oxodecanoyl-CoA <=> Octanoyl-CoA + Acetyl-CoA. Octanoyl-CoA + Acetyl-CoA <=> CoA + 3-Oxodecanoyl-CoA (R03778, EC 2.3.1.16). Catalysed by acetyl-CoA acyltransferase: Q5W13_16705.
Step 17: Octanoyl-CoA => trans-Oct-2-enoyl-CoA. Octanoyl-CoA + FAD <=> trans-Oct-2-enoyl-CoA + FADH2 (R03777, EC 1.3.3.6). Catalysed by acyl-CoA oxidase: Q5W13_11800.
Step 18: trans-Oct-2-enoyl-CoA <=> (S)-3-Hydroxyoctanoyl-CoA. Reaction R04746.
Step 19: (S)-3-Hydroxyoctanoyl-CoA <=> 3-Oxooctanoyl-CoA. Reaction R04745.
Step 20: 3-Oxooctanoyl-CoA <=> Hexanoyl-CoA + Acetyl-CoA. Hexanoyl-CoA + Acetyl-CoA <=> CoA + 3-Oxooctanoyl-CoA (R04747, EC 2.3.1.16). Catalysed by acetyl-CoA acyltransferase: Q5W13_16705.
Step 21: Hexanoyl-CoA => trans-Hex-2-enoyl-CoA. Hexanoyl-CoA + FAD <=> trans-Hex-2-enoyl-CoA + FADH2 (R04751, EC 1.3.3.6). Catalysed by acyl-CoA oxidase: Q5W13_11800.
Step 22: trans-Hex-2-enoyl-CoA <=> (S)-Hydroxyhexanoyl-CoA. Reaction R04749.
Step 23: (S)-Hydroxyhexanoyl-CoA <=> 3-Oxohexanoyl-CoA. Reaction R04748.
Step 24: 3-Oxohexanoyl-CoA <=> Butanoyl-CoA + Acetyl-CoA. Acetyl-CoA + Butanoyl-CoA <=> CoA + 3-Oxohexanoyl-CoA (R01177, EC 2.3.1.16, 2.3.1.9). Catalysed by acetyl-CoA C-acetyltransferase: Q5W13_02000; acetyl-CoA acyltransferase: Q5W13_16705.
Step 25: Butanoyl-CoA <=> Crotonoyl-CoA. Butanoyl-CoA + FAD <=> FADH2 + Crotonoyl-CoA (R01175, EC 1.3.3.6). Catalysed by acyl-CoA oxidase: Q5W13_11800.
Step 26: Crotonoyl-CoA <=> (S)-3-Hydroxybutanoyl-CoA. Reaction R03026.
Step 27: (S)-3-Hydroxybutanoyl-CoA <=> Acetoacetyl-CoA. Reaction R01975.
Step 28: Acetoacetyl-CoA <=> Acetyl-CoA. 2 Acetyl-CoA <=> CoA + Acetoacetyl-CoA (R00238, EC 2.3.1.16, 2.3.1.9). Catalysed by acetyl-CoA C-acetyltransferase: Q5W13_02000; acetyl-CoA acyltransferase: Q5W13_16705.

[Further reactions]
  (6Z,9Z,12Z,15Z,18Z,21Z)-Tetracosahexaenoyl-CoA => (2E,6Z,9Z,12Z,15Z,18Z,21Z)-Tetracosaheptaenoyl-CoA. (6Z,9Z,12Z,15Z,18Z,21Z)-Tetracosahexaenoyl-CoA + Oxygen <=> (2E,6Z,9Z,12Z,15Z,18Z,21Z)-Tetracosaheptaenoyl-CoA + Hydrogen peroxide (R07934, EC 1.3.3.6). Catalysed by acyl-CoA oxidase: Q5W13_11800.
  (6Z,9Z,12Z,15Z,18Z)-Tetracosapentaenoyl-CoA => (2E,6Z,9Z,12Z,15Z,18Z)-Tetracosahexaenoyl-CoA. (6Z,9Z,12Z,15Z,18Z)-Tetracosapentaenoyl-CoA + Oxygen <=> (2E,6Z,9Z,12Z,15Z,18Z)-Tetracosahexaenoyl-CoA + Hydrogen peroxide (R07950, EC 1.3.3.6). Catalysed by acyl-CoA oxidase: Q5W13_11800.
  Acetyl-CoA => Malonyl-CoA. ATP + Acetyl-CoA + HCO3- <=> ADP + Orthophosphate + Malonyl-CoA (R00742, EC 6.4.1.2). Catalysed by acetyl-CoA carboxylase, biotin carboxylase subunit: accC (Q5W13_07900); acetyl-CoA carboxylase biotin carboxyl carrier protein: accB (Q5W13_07905).
  Acetyl-CoA + Malonyl-[acyl-carrier protein] => Acetoacetyl-[acp]. Acetyl-CoA + Malonyl-[acyl-carrier protein] <=> Acetoacetyl-[acp] + CoA + CO2 (R10707, EC 2.3.1.180). Catalysed by 3-oxoacyl-[acyl-carrier-protein] synthase III: Q5W13_07910, Q5W13_12190.
  Hexadecanoyl-[acp] => 3-Oxostearoyl-[acp]. Hexadecanoyl-[acp] + Malonyl-[acyl-carrier protein] <=> 3-Oxostearoyl-[acp] + Acyl-carrier protein + CO2 (R07762, EC 2.3.1.179, 2.3.1.41). Catalysed by 3-oxoacyl-[acyl-carrier-protein] synthase I: Q5W13_10270, Q5W13_10285, Q5W13_10345; 3-oxoacyl-[acyl-carrier-protein] synthase II: fabF, Q5W13_19790, Q5W13_24145.
  3-Oxostearoyl-[acp] => (3R)-3-Hydroxyoctadecanoyl-[acyl-carrier protein]. 3-Oxostearoyl-[acp] + NADPH + H+ <=> (3R)-3-Hydroxyoctadecanoyl-[acyl-carrier protein] + NADP+ (R07763, EC 1.1.1.100). Catalysed by 3-oxoacyl-[acyl-carrier protein] reductase: fabG, Q5W13_18380, Q5W13_24175.
  (2E)-Octadecenoyl-[acp] => Octadecanoyl-[acyl-carrier protein]. (2E)-Octadecenoyl-[acp] + NADH + H+ <=> Octadecanoyl-[acyl-carrier protein] + NAD+ (R07765, EC 1.3.1.9). Catalysed by enoyl-[acyl-carrier protein] reductase I: Q5W13_17355, Q5W13_24140; enoyl-[acyl-carrier protein] reductase II: Q5W13_02465.

Name of this pathway: Fatty acid metabolism - Zobellia laminariae
KEGG pathway zla01212
Class: Pathway map

[Modules complete in this genome]
  Fatty acid biosynthesis, elongation (M00083)
